Path2Models BMID000000141082: Pentose and glucuronate interconversions
Organism: Melissococcus plutonius (strain ATCC 35311 / CIP 104052 / LMG 20360 / NCIMB 702443)
18 reactions and 23 genes.
The model assigns no subsystems; reactions are grouped by the KEGG pathway of their KEGG reaction, so a group may be only a fragment of its pathway. Arrows are two-way because the pipeline did not curate directions.

1. D-Ribulose-5-phosphate 3-epimerase (MNXR4653_i), EC 5.1.3.1
   D-xylulose 5-phosphate(2-) <-> D-ribulose 5-phosphate(2-)  (intracellular)
   Genes: MPTP_0251 or MetaCyc_GH20_251_MONOMER

2. L-Arabinose aldose-ketose-isomerase (MNXR765_i), EC 5.3.1.4
   L-arabinopyranose <-> L-Ribulose  (intracellular)
   Genes: MPTP_0459

3. L-ribulose-5-phosphate 4-epimerase (MNXR4588_i), EC 5.1.3.4
   D-xylulose 5-phosphate(2-) <-> L-ribulose 5-phosphate(2-)  (intracellular)
   Genes: MPTP_1196 or MetaCyc_GH20_1196_MONOMER

4. ATP:D-xylulose 5-phosphotransferase (MNXR35620_i), EC 2.7.1.17
   H(+) + D-xylulose 5-phosphate(2-) + ADP <-> ATP + D-Xylulose  (intracellular)
   Genes: MPTP_0375

5. D-xylose aldose-ketose-isomerase (MNXR32596_i), EC 5.3.1.5
   D-xylose <-> D-Xylulose  (intracellular)
   Genes: MPTP_0374

6. UTP:alpha-D-glucose-1-phosphate uridylyltransferase (MNXR37123_i), EC 2.7.7.9
   H(+) + diphosphate(3-) + UDP-D-glucose(2-) <-> H(+) + UTP (3-) + alpha-D-glucose 1-phosphate(2-)  (intracellular)
   Genes: MPTP_0934 or MetaCyc_GH20_934_MONOMER

7. D-glucuronate aldose-ketose-isomerase (MNXR2849_i), EC 5.3.1.12
   D-glucopyranuronate <-> D-fructuronate  (intracellular)
   Genes: MPTP_1938

8. D-Mannonate:NAD+ 5-oxidoreductase (MNXR3421_i), EC 1.1.1.57
   H(+) + NADH(2-) + D-fructuronate <-> D-mannonate + NAD(+)  (intracellular)
   Genes: MPTP_1466

9. D-mannonate hydro-lyase (MNXR3617_i), EC 4.2.1.8
   H2O + 2-dehydro-3-deoxy-D-gluconate <-> D-mannonate  (intracellular)
   Genes: MPTP_1465 or MetaCyc_GH20_1465_MONOMER

10. D-Altronate:NAD+ 3-oxidoreductase (MNXR32450_i), EC 1.1.1.57, 1.1.1.58
   H(+) + NADH(2-) + D-Tagaturonate <-> D-altronate + NAD(+)  (intracellular)
   Genes: MPTP_0489

11. D-altronate hydro-lyase (2-dehydro-3-deoxy-D-gluconate-forming) (MNXR686_i), EC 4.2.1.7
   H2O + 2-dehydro-3-deoxy-D-gluconate <-> D-altronate  (intracellular)
   Genes: MPTP_0491 or MetaCyc_GH20_491_MONOMER

12. 2-Dehydro-3-deoxy-D-gluconate:NAD+ 5-oxidoreductase (MNXR6834_i), EC 1.1.1.125, 1.1.1.127
   H(+) + NADH(2-) + 3-deoxy-D-glycero-hexo-2,5-diulosonate <-> 2-dehydro-3-deoxy-D-gluconate + NAD(+)  (intracellular)
   Genes: MetaCyc_GH20_1699_MONOMER

13. D-Galacturonate aldose-ketose-isomerase (MNXR55612_i), EC 5.3.1.12
   D-Tagaturonate <-> alpha-D-galacturonate  (intracellular)
   Genes: MPTP_1938

14. Pectin pectylhydrolase (MNXR35715_i), EC 3.1.1.11
   H2O + a pectin <-> methanol + Pectate  (intracellular)
   Genes: MPTP_0476

15. (1->4)-alpha-D-galacturonan reducing-end-disaccharide-lyase (MNXR35714_i), EC 4.2.2.2, 4.2.2.9
   4-(4-deoxy-alpha-D-gluc-4-enuronosyl)-D-galacturonate + Pectate <-> Pectate  (intracellular)
   Genes: MPTP_1720

16. 5-Dehydro-4-deoxy-D-glucuronate ketol-isomerase (MNXR6566_i), EC 5.3.1.17
   5-dehydro-4-deoxy-D-glucuronate <-> 3-deoxy-D-glycero-hexo-2,5-diulosonate  (intracellular)
   Genes: MPTP_1700 or MetaCyc_GH20_1700_MONOMER

17. ATP:L-xylulose 1-phosphotransferase (MNXR59298_i), EC 2.7.1.5
   ATP + L-Xylulose <-> ADP + L-Xylulose 1-phosphate  (intracellular)
   Genes: MPTP_1696

18. L-xylulose 1-phosphate glycolaldehyde-lyase (glycerone-phosphate-forming) (MNXR59283_i), EC 4.1.2.19
   H(+) + glycolaldehyde + glycerone phosphate <-> L-Xylulose 1-phosphate  (intracellular)
   Genes: MPTP_1694